A KEGG organism pathway
Organism: Cobetia sp. cqz5-12 (Prokaryotes > Bacteria > other Gammaproteobacteria > Cobetia)
The steps and any description are KEGG's general ones. This genome's genes are matched to them by orthology.
Only part of this genome's gene assignments is listed here.

Reactions:
Formaldehyde => Formate. Formaldehyde + NAD+ + H2O <=> Formate + NADH + H+ (R00604, EC 1.2.1.46). Catalysed by glutathione-independent formaldehyde dehydrogenase: fdhA (F8A90_12340).
Chloroacetaldehyde => Chloroacetic acid. Chloroacetaldehyde + NAD+ + H2O <=> Chloroacetic acid + NADH + H+ (R05286, EC 1.2.1.3). Catalysed by aldehyde dehydrogenase (NAD+): F8A90_06750, F8A90_10625.
Chloroacetic acid => Glycolate. Chloroacetic acid + H2O <=> Glycolate + Hydrochloric acid (R05287, EC 3.8.1.2). Catalysed by 2-haloacid dehalogenase: F8A90_05500, F8A90_11440.
trans-3-Chloro-2-propene-1-ol => trans-3-Chloroallyl aldehyde. trans-3-Chloro-2-propene-1-ol + NAD+ <=> trans-3-Chloroallyl aldehyde + NADH + H+ (R05233, EC 1.1.1.1). Catalysed by S-(hydroxymethyl)glutathione dehydrogenase / alcohol dehydrogenase: F8A90_02080; alcohol dehydrogenase, propanol-preferring: adhP (F8A90_02410).
trans-3-Chloroallyl aldehyde => trans-3-Chloroacrylic acid. trans-3-Chloroallyl aldehyde + H2O <=> trans-3-Chloroacrylic acid + 2 H+ (R05237, EC 1.2.1.3). Catalysed by aldehyde dehydrogenase (NAD+): F8A90_06750, F8A90_10625.
cis-3-Chloro-2-propene-1-ol => cis-3-Chloroallyl aldehyde. cis-3-Chloro-2-propene-1-ol + NAD+ <=> cis-3-Chloroallyl aldehyde + NADH + H+ (R05234, EC 1.1.1.1). Catalysed by S-(hydroxymethyl)glutathione dehydrogenase / alcohol dehydrogenase: F8A90_02080; alcohol dehydrogenase, propanol-preferring: adhP.
cis-3-Chloroallyl aldehyde => cis-3-Chloroacrylic acid. cis-3-Chloroallyl aldehyde + H2O <=> cis-3-Chloroacrylic acid + 2 H+ (R05238, EC 1.2.1.3). Catalysed by aldehyde dehydrogenase (NAD+): F8A90_06750, F8A90_10625.

Name of this pathway: Chloroalkane and chloroalkene degradation - Cobetia sp. cqz5-12
KEGG pathway cobc00625
Class: Metabolism > Xenobiotics biodegradation and metabolism
